One subsystem of S14_minglc_871_04-11-2021 (andreas-wagner-uzh/community-assembly-2022), a genome-scale metabolic model of an organism or community that the file does not name: 5 reactions.
The model file names no subsystems; reactions are grouped by the subsystem or pathway that their identifiers have in BiGG, VMH, KEGG or MetaCyc, so a group may be only a fragment of its pathway.

1. Nicotinate D-ribonucleotide:pyrophosphate phosphoribosyltransferase
   PPi + Nicotinate ribonucleotide <-> H+ + PRPP + Niacin  (cytosol)

2. Nicotinate D-ribonucleoside:orthophosphate ribosyltransferase
   Phosphate + Nicotinate D-ribonucleoside <-> H+ + Niacin + Ribose 1-phosphate  (cytosol)

3. Deamido-NAD+:L-glutamine amido-ligase (AMP-forming)
   H2O + ATP + L-Glutamine + dnad -> NAD + PPi + AMP + L-Glutamate  (cytosol)

4. L-aspartate:NADP+ oxidoreductase (deaminating)
   NADP + L-Aspartate -> NADPH + H+ + iasp  (cytosol)

5. Nicotinate D-ribonucleotide phosphohydrolase
   H2O + Nicotinate ribonucleotide <-> Phosphate + Nicotinate D-ribonucleoside  (cytosol)

Subsystem: Nicotinate and nicotinamide metabolism